Quek2008 - Genome-scale metabolic network of Mus musculus (ankueken/concordant_complexes): Thiamine metabolism
Organism: an organism or community that the file does not name
6 reactions.
The model file names no subsystems; reactions are grouped by the subsystem or pathway that their identifiers have in BiGG, VMH, KEGG or MetaCyc, so a group may be only a fragment of its pathway.

reaction | equation | compartment | EC | gene rule | PMID
R02135: thiamin phosphatase, extracellular | H2O + Thiamin monophosphate => Thiamin | cytosol | - | - | -
R00619: ATP:thiamin pyrophosphotransferase | ATP + Thiamin => AMP + Thiamin diphosphate | cytosol | - | - | -
R00616: ATP:thiamin pyrophosphotransferase | ATP + Thiamin diphosphate => ADP + Thiamin triphosphate | cytosol | - | - | -
R00618: Thiamin-triphosphate phosphohydrolase | H2O + Thiamin triphosphate => Thiamin diphosphate | cytosol | - | - | -
R02135_mt: thiamin phosphatase, extracellular | H2O_mt [cytosol] + Thiamin monophosphate_mt [mitochondria] => Orthophosphate_mt [mitochondria] + Thiamin_mt [mitochondria] | several | - | - | -
R07460: L-cysteine:[ThiI] sulfurtransferase | L-Cysteine + C15811 => L-Alanine + C15812 | cytosol | - | - | -